iAbaylyiv4 (desmondlun/MOST): Purine metabolism
Organism: Acinetobacter baylyi ADP1
4 reactions and 3 genes.
The model file names no subsystems; reactions are grouped by the subsystem or pathway that their identifiers have in BiGG, VMH, KEGG or MetaCyc, so a group may be only a fragment of its pathway.

1. deoxyguanosinetriphosphate triphosphohydrolase
   h2o + dgtp → pppi + deoxyguanosine  (cytosol)
   Genes: ACIAD_RS11880 [ACIAD2613]

2. atp pyrophosphatase
   h2o + atp → amp + pyrophosphate  (cytosol)
   Genes: mazG [ACIAD3065]

3. dgtp pyrophosphorylase
   h2o + dgtp → dgmp + pyrophosphate  (cytosol)
   Genes: mazG [ACIAD3065]

4. bis(5'-nucleosyl)-tetraphosphatase (symmetrical)
   p(1),p(4)-bis(5'-adenosyl)tetraphosphate + h2o → 2 adp  (cytosol)
   Genes: ACIAD_RS13580 [ACIAD3008]

Genes: ACIAD_RS11880, mazG, ACIAD_RS13580